One subsystem of AGORA2 Helicobacter pylori Hp P 2b, a genome-scale metabolic model of Helicobacter pylori Hp P 2b, version 2.01: 14 reactions and 9 genes.
Reactions are grouped by the subsystem they have in other AGORA2 strains.

1. 1-deoxy-D-xylulose 5-phosphate synthase, EC 4.1.3.37
   Glyceraldehyde 3-phosphate + H+ + Pyruvate => CO2 + 1-deoxy-D-xylulose 5-phosphate  (cytoplasm)
   Genes: 992099.3.442.peg

2. 1-deoxy-D-xylulose reductoisomerase, reversible, EC 1.1.1.267
   1-deoxy-D-xylulose 5-phosphate + H+ + NADPH <=> 2-C-methyl-D-erythritol 4-phosphate + NADP+  (cytoplasm)
   Genes: AYS08_RS01450 or WP_000260809.1

3. 2-C-methyl-D-erythritol 4-phosphate cytidylyltransferase, EC 2.7.7.60
   2-C-methyl-D-erythritol 4-phosphate + CTP + H+ => 4-(cytidine 5-diphospho)-2-C-methyl-D-erythritol + Diphosphate  (cytoplasm)
   Genes: AYS08_RS02500

4. 4-(cytidine 5-diphospho)-2-C-methyl-D-erythritol kinase, EC 2.7.1.148
   4-(cytidine 5-diphospho)-2-C-methyl-D-erythritol + ATP => 2-phospho-4-(cytidine 5-diphospho)-2-C-methyl-D-erythritol + ADP + H+  (cytoplasm)
   Genes: AYS08_RS07925

5. 2-C-methyl-D-erythritol 2,4-cyclodiphosphate synthase, EC 4.6.1.12
   2-phospho-4-(cytidine 5-diphospho)-2-C-methyl-D-erythritol => 2-C-methyl-D-erythritol 2,4-cyclodiphosphate + CMP  (cytoplasm)
   Genes: AYS08_RS02500

6. 2C-methyl-D-erythritol 2,4 cyclodiphosphate dehydratase, EC 1.17.7.1
   2-C-methyl-D-erythritol 2,4-cyclodiphosphate + NADH => 1-hydroxy-2-methyl-2-(E)-butenyl 4-diphosphate + H2O + NAD+  (cytoplasm)
   Genes: AYS08_RS03375

7. 1-hydroxy-2-methyl-2-(E)-butenyl 4-diphosphate reductase (dmpp), EC 1.17.1.2
   1-hydroxy-2-methyl-2-(E)-butenyl 4-diphosphate + H+ + NADH => Dimethylallyl diphosphate + H2O + NAD+  (cytoplasm)
   Genes: AYS08_RS05790 or WP_000403563.1

8. 4-hydroxy-3-methylbut-2-enyl diphosphate reductase (NADP), reversible, EC 1.17.1.2
   1-hydroxy-2-methyl-2-(E)-butenyl 4-diphosphate + H+ + NADPH <=> Dimethylallyl diphosphate + H2O + NADP+  (cytoplasm)
   Genes: WP_000403563.1 or AYS08_RS05790

9. dimethylallyl-diphosphate:leachianone-G 2-dimethylallyltransferase
   Dimethylallyl diphosphate + Leachianone G <=> Diphosphate + Sophoraflavanone G  (cytoplasm)
   Genes: AYS08_RS08080

10. 1-hydroxy-2-methyl-2-(E)-butenyl 4-diphosphate reductase (ipdp), EC 1.17.1.2
   1-hydroxy-2-methyl-2-(E)-butenyl 4-diphosphate + H+ + NADH => H2O + Isopentenyl diphosphate + NAD+  (cytoplasm)
   Genes: AYS08_RS05790 or WP_000403563.1

11. all-trans-Heptaprenyltransferase, EC 2.5.1.90
   all-trans-Heptaprenyl diphosphate + Isopentenyl diphosphate => all-trans-Octaprenyl diphosphate + Diphosphate  (cytoplasm)

12. trans-hexaprenyltranstransferase, EC 2.5.1.30
   all-trans-Hexaprenyl diphosphate + Isopentenyl diphosphate => all-trans-Heptaprenyl diphosphate + Diphosphate  (cytoplasm)

13. Hexaprenyl-pyrophosphate-synthase, EC 2.5.1.83
   Farnesyl diphosphate + 3 Isopentenyl diphosphate => all-trans-Hexaprenyl diphosphate + 3 Diphosphate  (cytoplasm)

14. isopentenyl-diphosphateNAD(P)+ oxidoreductase, EC 1.17.1.2
   1-hydroxy-2-methyl-2-(E)-butenyl 4-diphosphate + H+ + NADPH => H2O + Isopentenyl diphosphate + NADP+  (cytoplasm)
   Genes: AYS08_RS05790 or WP_000403563.1

Subsystem: Terpenoid backbone biosynthesis